0_base (AuReMe/MeneVal), a genome-scale metabolic model of an organism or community that the file does not name: subsystems with one or two reactions (part 2 of 4)
The model file names no subsystems; reactions are grouped by the subsystem or pathway that their identifiers have in BiGG, VMH, KEGG or MetaCyc, so a group may be only a fragment of its pathway.

methanogenesis from H2 and CO2
- 2 an oxidized ferredoxin [iron-sulfur] cluster + H2O + a formylmethanofuran <-> a methanofuran + 2 a reduced ferredoxin [iron-sulfur] cluster + CO2 + H+ in the cytosol. formylmethanofuran dehydrogenase, encoded by c2068.

heterolactic fermentation
- ATP + β-D-fructofuranose -> β-D-fructofuranose 6-phosphate + ADP + H+ in the cytosol. ATP:D-fructose 6-phosphotransferase, encoded by (c0503) or (c4014 and c4021) or (c4014) or (c4021).

Carbon fixation pathways in prokaryotes
- fumarate + NADH + H+ -> succinate + NAD+ in the cytosol. succinate:NAD+ oxidoreductase, encoded by c5242.

superpathway of 4-aminobutanoate degradation
- 4-aminobutanoate + 2-oxoglutarate <-> L-glutamate + succinate semialdehyde in the cytosol. 4-aminobutyrate aminotransferase, encoded by c3210.

D-galactose detoxification
- α-D-galactopyranose + ATP <-> α-D-galactose 1-phosphate + ADP + H+ in the cytosol. Galactokinase, encoded by (c2570) or (c0833).
- H+ + UTP + α-D-galactose 1-phosphate <-> diphosphate + UDP-α-D-galactose in the cytosol. Galactose-1-phosphate uridylyltransferase, encoded by c0834.

superpathway of tetrahydrofolate biosynthesis and salvage
- an N10-formyltetrahydrofolate + N1-(5-phospho-β-D-ribosyl)glycinamide <-> N2-formyl-N1-(5-phospho-β-D-ribosyl)glycinamide + a tetrahydrofolate + H+ in the cytosol. Phosphoribosylglycinamide formyltransferase, encoded by (c3018) or (c4963).

D-glucarate degradation I
- D-glucarate -> 5-dehydro-4-deoxy-D-glucarate + H2O in the cytosol. Glucarate dehydratase, encoded by (c3352) or (c3350).

D-gluconate degradation
- ATP + D-gluconate -> D-gluconate 6-phosphate + H+ + ADP in the cytosol. Thermosensitive gluconokinase, encoded by (c4225) or (c5369) or (c4280).

glucose and glucose-1-phosphate degradation
- α-D-glucopyranose 1-phosphate + H2O -> D-glucopyranose + phosphate in the cytosol. Glucose-1-phosphatase precursor, encoded by c1137.

glutaryl-CoA degradation
- an oxidized electron-transfer flavoprotein + glutaryl-CoA + H+ <-> a reduced electron-transfer flavoprotein + (E)-glutaconyl-CoA in the cytosol. glutaryl-CoA dehydrogenase, encoded by c2097.
- H+ + (E)-glutaconyl-CoA -> crotonyl-CoA + CO2 in the cytosol. Glutaconyl-1-CoA carboxy-lyase, encoded by c2097.

ammonia assimilation cycle III
- 2-oxoglutarate + NADPH + L-glutamine + H+ -> NADP+ + 2 L-glutamate in the cytosol. Glutamate synthase [NADPH], encoded by (c3974) or (c3973) or (c3464) or (c2995) or (c2679).
- L-glutamate + ammonium + ATP -> phosphate + ADP + H+ + L-glutamine in the cytosol. Glutamine synthetase, encoded by c4819.

L-citrulline biosynthesis
- H2O + L-glutamine -> ammonium + L-glutamate in the cytosol. CTP synthase, encoded by (c3973) or (c2552) or (c2550) or (c3345) or (c3974) or (c3026) or (c1947) or (c0605) or (c0040) or (c0749) or (c0041) or (c2995) or (c3464) or (c2679).
- an electron-transfer quinone + L-proline -> an electron-transfer quinol + H+ + (S)-1-pyrroline-5-carboxylate in the cytosol. RXN-14903, encoded by c1151.

reactive oxygen species degradation
- hydrogen peroxide + 2 glutathione -> 2 H2O + glutathione disulfide in the cytosol. Glutathione:hydrogen-peroxide oxidoreductase, encoded by c2106.
- Fe2+ + hydrogen peroxide -> OH- + Fe3+ + hydroxyl radical in the cytosol. Fenton reaction, no gene assigned.

glutathione-peroxide redox reactions
- glutathione disulfide + NADPH + H+ -> NADP+ + 2 glutathione in the cytosol. Glutathione reductase, encoded by c4299.

glutathione biosynthesis
- ATP + L-glutamate + L-cysteine -> ADP + phosphate + γ-L-glutamyl-L-cysteine + H+ in the cytosol. Glutamate--cysteine ligase, encoded by (c3245) or (c0667).
- glycine + ATP + γ-L-glutamyl-L-cysteine -> ADP + glutathione + phosphate + H+ in the cytosol. Glutathione synthetase, encoded by c3533.

GABA shunt
- L-glutamate + H+ -> 4-aminobutanoate + CO2 in the cytosol. Glutamate decarboxylase beta, encoded by (c1922 and c4328) or (c1922) or (c4328).

L-glutamate biosynthesis III
- NADP+ + L-glutamate + H2O <-> H+ + 2-oxoglutarate + ammonium + NADPH in the cytosol. NADP-specific glutamate dehydrogenase, encoded by (c3973) or (c2162) or (c3974) or (c0018) or (c3464) or (c2995) or (c2679).

glycerol-3-phosphate to cytochrome bo oxidase electron transfer
- sn-glycerol 3-phosphate + ubiquinone-8 -> glycerone phosphate + ubiquinol-8 in the cytosol. Aerobic glycerol-3-phosphate dehydrogenase, encoded by (c2782) or (c4203) or (c2784) or (c2783).
- sn-glycerol 3-phosphate + a ubiquinone -> an ubiquinol + glycerone phosphate in the cytosol. sn-glycerol 3-phosphate:ubiquinone oxidoreductase, encoded by (c2782) or (c2783) or (c4203) or (c2784).

glycerol degradation I
- glycerol + ATP <-> sn-glycerol 3-phosphate + H+ + ADP in the cytosol. Glycerol kinase, encoded by c4878.
- an electron-transfer quinone + sn-glycerol 3-phosphate -> glycerone phosphate + an electron-transfer quinol in the cytosol. Aerobic glycerol-3-phosphate dehydrogenase, encoded by (c2784) or (c2782) or (c2783) or (c4203).

superpathway of glycerol degradation to 1,3-propanediol
- dihydroxyacetone + ATP -> H+ + glycerone phosphate + ADP in the cytosol. ATP:glycerone phosphotransferase, encoded by c1658.

glycerophosphodiester degradation
- a glycerophosphodiester + H2O -> sn-glycerol 3-phosphate + H+ + an alcohol in the cytosol. Glycerophosphoryl diester phosphodiesterase, periplasmic precursor, encoded by (c2780) or (c4238).

superpathway of methylglyoxal degradation
- (R)-S-lactoylglutathione <-> methylglyoxal + glutathione in the cytosol. Lactoylglutathione lyase, encoded by (c2044) or (c0225).
- (R)-S-lactoylglutathione + H2O -> glutathione + H+ + (R)-lactate in the cytosol. Probable hydroxyacylglutathione hydrolase, encoded by (c0249) or (c1069).

Glutathione metabolism
- glutathionylspermidine + H2O <-> spermidine + glutathione in the cytosol. gamma-L-Glutamyl-L-cysteinyl-glycine:spermidine amidase, encoded by c3725.

glutathionylspermidine biosynthesis
- glutathione + ATP + spermidine -> glutathionylspermidine + H+ + ADP + phosphate in the cytosol. Glutathionylspermidine synthase, encoded by (c3725) or (c5274).

flavin biosynthesis III (fungi)
- GTP + 3 H2O -> diphosphate + 2,5-diamino-6-(5-phospho-D-ribosylamino)pyrimidin-4(3H)-one + formate + 2 H+ in the cytosol. GTP cyclohydrolase II, encoded by (c3795) or (c1746).

L-arginine degradation X (arginine monooxygenase pathway)
- 4-guanidinobutyramide + H2O -> 4-guanidinobutanoate + ammonium in the cytosol. Putative amidase, encoded by (c5274) or (c3784) or (c0369) or (c3411) or (c0716) or (c3725) or (c1067) or (c2457).

superpathway of guanine and guanosine salvage
- guanosine + ATP -> GMP + H+ + ADP in the cytosol. Inosine-guanosine kinase, encoded by c0597.
- 5-phospho-α-D-ribose 1-diphosphate + guanine -> diphosphate + GMP in the cytosol. Hypoxanthine phosphoribosyltransferase, encoded by (c0384) or (c0154).

tetrahydromonapterin biosynthesis
- 7,8-dihydroneopterin 3'-triphosphate <-> 7,8-dihydromonapterin triphosphate in the cytosol. D-erythro-7,8-dihydroneopterin triphosphate epimerase, encoded by c2846.
- 7,8-dihydromonapterin + NADPH + H+ -> NADP+ + 5,6,7,8-tetrahydromonapterin in the cytosol. RXN0-6367, encoded by c1998.

heme a biosynthesis
- protoheme + (2E,6E)-farnesyl diphosphate + H2O -> ferroheme o + diphosphate in the cytosol. heme o biosynthesis, encoded by c0539.

L-homoserine biosynthesis
- L-aspartate 4-semialdehyde + NAD(P)H + H+ -> NAD(P)+ + L-homoserine in the cytosol. L-Homoserine:NAD+ oxidoreductase, encoded by (c4893) or (c0003).

L-methionine biosynthesis III
- acetyl-CoA + L-homoserine <-> coenzyme A + O-acetyl-L-homoserine in the cytosol. Acetyl-CoA:L-homoserine O-acetyltransferase, encoded by c3686.

L-threonine biosynthesis
- L-homoserine + ATP -> O-phospho-L-homoserine + ADP + H+ in the cytosol. Homoserine kinase, encoded by (c4803) or (c0004).
- O-phospho-L-homoserine + H2O -> phosphate + L-threonine in the cytosol. Threonine synthase, encoded by c0005.

L-glutamate degradation VII (to butanoate)
- H2 + 2 an oxidized ferredoxin [iron-sulfur] cluster <-> 2 H+ + 2 a reduced ferredoxin [iron-sulfur] cluster in the cytosol. Hydrogenase-2, encoded by (c3284) or (c3731) or (c3280) or (c3734) or (c3279) or (c3281) or (c3269) or (c1114) or (c1113).
- (2S, 3S)-3-methylaspartate <-> L-glutamate in the cytosol. L-threo-3-Methylaspartate carboxy-aminomethylmutase, encoded by c4976.

4-hydroxymandelate degradation
- (R)-4-hydroxymandelate -> (S)-4-hydroxymandelate in the cytosol. hydroxymandelate racemase, encoded by (c4920) or (c2789) or (c4920 and c1971).

formaldehyde assimilation I (serine pathway)
- NAD(P)+ + D-glycerate <-> NAD(P)H + hydroxypyruvate + H+ in the cytosol. D-Glycerate:NADP+ 2-oxidoreductase, encoded by c4372.
- formaldehyde + a tetrahydrofolate -> a 5,10-methylenetetrahydrofolate + H2O in the cytosol. formaldehyde thf binding, no gene assigned.

adenine and adenosine salvage III
- hypoxanthine + 5-phospho-α-D-ribose 1-diphosphate -> diphosphate + IMP in the cytosol. Hypoxanthine phosphoribosyltransferase, encoded by (c0154) or (c0384).

adenine and adenosine salvage V
- inosine + ATP -> IMP + ADP + H+ in the cytosol. Inosine-guanosine kinase, encoded by c0597.

Entner-Doudoroff shunt
- D-gluconate 6-phosphate -> H2O + 2-dehydro-3-deoxy-D-gluconate 6-phosphate in the cytosol. Phosphogluconate dehydratase, encoded by c2264.
- 2-dehydro-3-deoxy-D-gluconate 6-phosphate -> D-glyceraldehyde 3-phosphate + pyruvate in the cytosol. KHG/KDPG aldolase, encoded by (c4777) or (c2263).

2-deoxy-D-glucose 6-phosphate degradation
- H2O + 2-deoxy-D-glucono-1,5-lactone -> H+ + 2-deoxy-D-gluconate in the cytosol. RXN-18513, no gene assigned.
- 2-deoxy-D-gluconate + NAD+ -> NADH + 3-dehydro-2-deoxy-D-gluconate + H+ in the cytosol. 2-deoxy-D-gluconate 3-dehydrogenase, encoded by c3439.

L-threonine degradation I
- 2-oxobutanoate + coenzyme A -> formate + propanoyl-CoA in the cytosol. Keto-acid formate acetyltransferase, encoded by c3872.
- propanoate + ATP <-> ADP + propanoyl phosphate in the cytosol. Acetate kinase, encoded by (c4530) or (c2838).

sucrose degradation V (sucrose alpha-glucosidase)
- β-D-fructofuranose + ATP -> β-D-fructofuranose 1-phosphate + H+ + ADP in the cytosol. ATP:D-fructose 1-phosphotransferase, encoded by c4825.
- β-D-fructofuranose 1-phosphate <-> glycerone phosphate + D-glyceraldehyde in the cytosol. Fructose-bisphosphate aldolase class II, encoded by (c4483) or (c3503) or (c2623) or (c2177) or (c4284).

lactose degradation II
- 3'-ketolactose + H2O -> D-glucopyranose + 3-keto-β-D-galactose in the cytosol. Evolved beta-galactosidase alpha-subunit, encoded by (c3833) or (c0459) or (c3834).

nicotine biosynthesis
- dioxygen + L-aspartate -> 2-iminosuccinate + hydrogen peroxide + H+ in the cytosol. L-aspartate oxidase, encoded by (c3098) or (c0825).
- 2-iminosuccinate + glycerone phosphate -> 2 H2O + quinolinate + phosphate in the cytosol. Quinolinate synthetase A, encoded by c0825.

methylglyoxal degradation V
- (S)-lactate + 2 an oxidized c-type cytochrome -> pyruvate + 2 a reduced c-type cytochrome + 2 H+ in the cytosol. L-lactate dehydrogenase, encoded by c4427.

L-alanine fermentation to propanoate and acetate
- (R)-lactate + propanoyl-CoA <-> propanoate + (R)-lactoyl-CoA in the cytosol. Putative propionate CoA-transferase, encoded by (c2089) or (c5024).
- propanoate + acetyl-CoA <-> propanoyl-CoA + acetate in the cytosol. Putative propionate CoA-transferase, encoded by (c2089) or (c5024).

(Kdo)2-lipid A biosynthesis I
- α-Kdo-(2->4)-α-Kdo-(2->6)-lipid IVA (E. coli) + a dodecanoyl-[acp] -> a soluble [acyl-carrier protein] + α-Kdo-(2->4)-α-Kdo-(2->6)-(lauroyl)-lipid IVA (E. coli) in the cytosol. Lipid A biosynthesis lauroyl acyltransferase, encoded by c1320.
- a myristoyl-[acp] + α-Kdo-(2->4)-α-Kdo-(2->6)-(lauroyl)-lipid IVA (E. coli) -> a soluble [acyl-carrier protein] + α-D-Kdo-(2→4)-α-D-Kdo-(2→6)-lipid A (E. coli) in the cytosol. Lipid A biosynthesis (KDO)2-(lauroyl)-lipid IVA acyltransferase, encoded by c2269.

hydrogen sulfide biosynthesis II (mammalian)
- H2O + L-cysteine -> ammonium + pyruvate + hydrogen sulfide in the cytosol. L-Cysteine L-homocysteine-lyase (deaminating), encoded by (c2014) or (c4631).

N-end rule pathway I (prokaryotic)
- an N-terminal L-lysyl-[protein] + an L-leucyl-[tRNALeu] -> H+ + a [protein] N-terminal L-leucyl-L-lysine + a tRNALeu in the cytosol. Leucyl/phenylalanyl-tRNA--protein transferase, encoded by c1022.
- an N-terminal arginyl-[protein] + an L-leucyl-[tRNALeu] -> a tRNALeu + a [protein] N-terminal L-leucyl-L-arginine + H+ in the cytosol. Leucyl/phenylalanyl-tRNA--protein transferase, encoded by c1022.

L-lyxose degradation
- ATP + L-xylulose -> L-xylulose 5-phosphate + H+ + ADP in the cytosol. Cryptic L-xylulose kinase, encoded by c4403.
- L-xylulose 5-phosphate -> L-ribulose 5-phosphate in the cytosol. Putative hexulose-6-phosphate isomerase, encoded by (c5287) or (c4405).

superpathway of polyamine biosynthesis I
- L-lysine + H+ -> cadaverine + CO2 in the cytosol. Lysine decarboxylase, constitutive, encoded by (c0224) or (c5140).

L-lysine fermentation to acetate and butanoate
- L-lysine -> L-β-lysine in the cytosol. L-Lysine 2,3-aminomutase, encoded by c5231.

TCA cycle VII (acetate-producers)
- (S)-malate + an electron-transfer quinone <-> oxaloacetate + an electron-transfer quinol in the cytosol. Malate:quinone oxidoreductase, encoded by c2751.

C4 photosynthetic carbon assimilation cycle, NADP-ME type
- (S)-malate + NADP+ <-> NADPH + H+ + oxaloacetate in the cytosol. NADP-dependent malic enzyme, encoded by c2988.

superpathway of fatty acid biosynthesis initiation (E. coli)
- a [carboxyl-carrier protein dimer]-N6-carboxybiotinyl-L-lysine + acetyl-CoA -> a [biotin carboxyl-carrier-protein dimer]-N6-biotinyl-L-lysine + malonyl-CoA in the cytosol. Acetyl-coenzyme A carboxylase carboxyl transferase subunit beta, encoded by (c2861) or (c2864) or (c0223) or (c4012).
- a soluble [acyl-carrier protein] + malonyl-CoA -> coenzyme A + a malonyl-[acp] in the cytosol. Malonyl CoA-acyl carrier protein transacylase, encoded by (c1361) or (c2463).

mandelate degradation I
- (R)-mandelate -> (S)-mandelate in the cytosol. mandelate racemase, encoded by (c4920) or (c2789) or (c4920 and c1971).

superpathway of hexitol degradation (bacteria)
- D-mannitol 1-phosphate + NAD+ <-> β-D-fructofuranose 6-phosphate + H+ + NADH in the cytosol. Mannitol-1-phosphate 5-dehydrogenase, encoded by c4417.
- D-sorbitol 6-phosphate + NAD+ <-> NADH + keto-D-fructose 6-phosphate + H+ in the cytosol. D-glucitol-6-phosphate dehydrogenase, encoded by (c4986) or (c3259).

Fructose and mannose metabolism
- H+ + α-D-mannose 1-phosphate + GDP -> GDP-α-D-mannose + phosphate in the cytosol. Mannose-1-phosphate guanylyltransferase, encoded by (c2577) or (c2575) or (c2558).
- chitin + H2O -> N-Acetyl-D-glucosamine + chitin in the cytosol. Beta-hexosaminidase, encoded by c1380.

L-cysteine degradation III
- 2-oxo-3-sulfanylpropanoate + a reduced thioredoxin -> an oxidized thioredoxin + pyruvate + hydrogen sulfide in the cytosol. 3-mercaptopyruvate sulfurtransferase, encoded by c3044.

phenylmercury acetate degradation
- NADPH + Hg2+ -> H+ + Hg0 + NADP+ in the cytosol. Hg:NADP+ oxidoreductase, encoded by c0420.

L-isoleucine degradation I
- 2-methylacetoacetyl-CoA + coenzyme A <-> acetyl-CoA + propanoyl-CoA in the cytosol. Probable 3-ketoacyl-CoA thiolase, encoded by (c2767) or (c4792) or (c2887).
- (2S,3S)-3-hydroxy-2-methylbutanoyl-CoA <-> (E)-2-methylcrotonoyl-CoA + H2O in the cytosol. tiglyl-CoA hydratase, encoded by c5023.

L-valine degradation I
- (S)-3-hydroxy-isobutanoyl-CoA <-> H2O + methylacrylyl-CoA in the cytosol. methylacrylyl-CoA hydratase, encoded by c5023.

pyruvate fermentation to propanoate I
- (R)-methylmalonyl-CoA <-> succinyl-CoA in the cytosol. (R)-2-Methyl-3-oxopropanoyl-CoA CoA-carbonylmutase, encoded by c3498.

S-methyl-5'-thioadenosine degradation I
- S-methyl-5'-thioadenosine + H2O -> 5-(methylsulfanyl)-D-ribose + adenine in the cytosol. MTA/SAH nucleosidase, encoded by c0195.

catechol degradation to beta-ketoadipate
- H+ + cis,cis-muconate -> (+)-muconolactone in the cytosol. 2,5-Dihydro-5-oxofuran-2-acetate lyase (decyclizing), encoded by (c4920 and c1971) or (c1797).

myo-inositol biosynthesis
- 1D-myo-inositol 3-monophosphate + H2O -> myo-inositol + phosphate in the cytosol. Inositol-1-monophosphatase, encoded by (c3059) or (c1137).

N-acetylglucosamine degradation II
- ATP + N-Acetyl-D-glucosamine -> H+ + N-acetyl-D-glucosamine 6-phosphate + ADP in the cytosol. D-Mannitol:NAD+ 2-oxidoreductase, encoded by c1394.

NAD phosphorylation and dephosphorylation
- ATP + NAD+ -> NADP+ + H+ + ADP in the cytosol. Probable inorganic polyphosphate/ATP-NAD kinase, encoded by c3137.
- NAD+ [cytosol] + NADPH [cytosol] + H+ [cytosol] <-> NADH [cytosol] + H+ [extracellular] + NADP+ [cytosol]. NAD(P) transhydrogenase, encoded by (c1994) or (c1995).

aspartate superpathway
- ammonium + ATP + nicotinate adenine dinucleotide -> AMP + diphosphate + NAD+ + H+ in the cytosol. NH(3)-dependent NAD(+) synthetase, encoded by c2139.

menaquinol-4 biosynthesis II
- menadione + NADH + H+ -> menadiol + NAD+ in the cytosol. NADH dehydrogenase (quinone), encoded by (c2829) or (c2825) or (c2826) or (c2819) or (c2828) or (c2822) or (c2821) or (c2827) or (c2823) or (c2818) or (c2824) or (c2817) or (c2820).

aldoxime degradation
- H2O + nicotinamide -> nicotinate + ammonium in the cytosol. Pyrazinamidase/nicotinamidase, encoded by (c2172) or (c4769).

nitrate reduction II (assimilatory)
- nitrate + NADH + H+ -> NAD+ + H2O + nitrite in the cytosol. NADH:nitrate oxidoreductase, encoded by (c1687) or (c1685) or (c1686).

nitrate reduction V (assimilatory)
- nitrate + H+ + NADPH -> NADP+ + nitrite + H2O in the cytosol. Respiratory nitrate reductase 2, encoded by (c1898) or (c1897) or (c1899) or (c2745) or (c1688) or (c1685) or (c1687) or (c1686) or (c1900) or (c2744) or (c2746) or (c2743) or (c2741) or (c2739).
- 5 H+ + 3 NAD(P)H + nitrite -> ammonium + 3 NAD(P)+ + 2 H2O in the cytosol. Nitrite reductase [NAD(P)H], encoded by (c4141) or (c4142).

ammonia oxidation II (anaerobic)
- a reduced c-type cytochrome + nitrite + 2 H+ -> H2O + nitric oxide + an oxidized c-type cytochrome in the cytosol. NITRITE-REDUCTASE-CYTOCHROME-RXN, encoded by c3757.

nitrogen fixation I (ferredoxin)
- N2 + 8 a reduced ferredoxin [iron-sulfur] cluster + 16 ATP + 16 H2O -> 16 ADP + 2 ammonium + 16 phosphate + 6 H+ + 8 an oxidized ferredoxin [iron-sulfur] cluster + H2 in the cytosol. NITROGENASE-RXN, encoded by c2641.

superpathway of L-arginine and L-ornithine degradation
- H+ + L-ornithine -> putrescine + CO2 in the cytosol. Ornithine decarboxylase, constitutive, encoded by (c0777) or (c3553) or (c0224).

methylgallate degradation
- oxaloacetate + H+ -> pyruvate + CO2 in the cytosol. NAD-dependent malic enzyme, encoded by (c2988) or (c1912) or (c2263).

oxalate degradation II
- H+ + oxalyl-CoA -> CO2 + formyl-CoA in the cytosol. Probable oxalyl-CoA decarboxylase, encoded by c2909.
- oxalate + formyl-CoA <-> formate + oxalyl-CoA in the cytosol. formyl-CoA:oxalate CoA-transferase, encoded by c2910.

superpathway of coenzyme A biosynthesis III (mammals)
- ATP + (R)-pantothenate -> (R)-4'-phosphopantothenate + ADP + H+ in the cytosol. Pantothenate kinase, encoded by (c3511) or (c4933).

L-cysteine biosynthesis IX (Trichomonas vaginalis)
- NAD+ + 3-phospho-D-glycerate <-> H+ + 3-phosphooxypyruvate + NADH in the cytosol. D-3-phosphoglycerate dehydrogenase, encoded by (c3405) or (c1295) or (c3494).
- 2-oxoglutarate + O-phospho-L-serine <-> 3-phosphooxypyruvate + L-glutamate in the cytosol. Phosphoserine aminotransferase, encoded by (c1045) or (c1022).

3-phosphoinositide degradation
- a 1-phosphatidyl-1D-myo-inositol 4,5-bisphosphate + H2O -> a 1-phosphatidyl-1D-myo-inositol 4-phosphate + phosphate in the cytosol. IP3 phosphatase, encoded by c2946.

phospholipases
- H2O + a phosphatidylcholine -> H+ + a 2-acyl-sn-glycero-3-phosphocholine + a fatty acid in the cytosol. Phospholipase A1 precursor, encoded by c4742.
- a phosphatidylcholine + H2O -> H+ + a fatty acid + a 1-acyl-sn-glycero-3-phosphocholine in the cytosol. Lecithinase A, encoded by (c1698) or (c4742) or (c5460).

purine ribonucleosides degradation
- α-D-ribose-1-phosphate <-> D-ribose 5-phosphate in the cytosol. Phosphopentomutase, encoded by (c4150) or (c5467).

glutathione-glutaredoxin redox reactions
- 2 glutathione + an oxidized glutaredoxin -> glutathione disulfide + a glutaredoxin dithiol in the cytosol. glutaredoxin reductase (glutathione), no gene assigned.
- a glutaredoxin dithiol + a protein with a disulfide bond -> an oxidized glutaredoxin + a protein with reduced L-cysteine residues in the cytosol. Glutaredoxin 2, encoded by (c0982) or (c1331) or (c4433) or (c1633).

beta-alanine biosynthesis II
- propanoate + coenzyme A + ATP -> diphosphate + propanoyl-CoA + AMP in the cytosol. Propionate--CoA ligase, encoded by c0454.

superpathay of heme b biosynthesis from glutamate
- coproporphyrinogen III + 2 H+ + dioxygen -> 2 H2O + 2 CO2 + protoporphyrinogen IX in the cytosol. Coproporphyrinogen III oxidase, aerobic, encoded by (c2970) or (c4314) or (c4816) or (c3541).
- protoporphyrinogen IX + 3 dioxygen -> 3 hydrogen peroxide + protoporphyrin IX in the cytosol. Protoporphyrinogen oxidase, encoded by (c4721) or (c4797).

4-amino-2-methyl-5-diphosphomethylpyrimidine biosynthesis
- 4-amino-2-methyl-5-(phosphooxymethyl)pyrimidine + ATP -> 4-amino-2-methyl-5-(diphosphooxymethyl)pyrimidine + ADP in the cytosol. Phosphomethylpyrimidine kinase, encoded by c2630.

NAD/NADH phosphorylation and dephosphorylation
- NADPH + NAD+ <-> NADP+ + NADH in the cytosol. NAD(P) transhydrogenase, encoded by (c1994) or (c1995) or (c4923).

pyruvate fermentation to acetate and lactate I
- coenzyme A + pyruvate + NAD+ -> CO2 + NADH + acetyl-CoA in the cytosol. Pyruvate dehydrogenase (cytochrome), encoded by (c1004) or (c0142).

rutin degradation
- dioxygen + quercetin -> carbon monoxide + 2-protocatechuoylphloroglucinolcarboxylate in the cytosol. quercetin:oxygen 2,3-oxidoreductase (decyclizing), encoded by c3864.

queuosine biosynthesis II (queuine salvage)
- a guanine34 in tRNA + queuine -> guanine + a queuosine34 in tRNA in the cytosol. Queuine tRNA-ribosyltransferase, encoded by c0516.

quinate degradation II
- NAD(P)+ + L-quinate -> NAD(P)H + H+ + 3-dehydroquinate in the cytosol. Quinate:NAD+ 5-oxidoreductase, encoded by c2087.
- L-quinate + NAD+ -> NADH + 3-dehydroquinate + H+ in the cytosol. RXN-20483, encoded by c2087.

L-isoleucine biosynthesis II
- (R)-citramalate <-> H2O + citraconate in the cytosol. (R)-2-Methylmalate hydro-lyase, encoded by c0087.
- H2O + citraconate -> (2R,3S)-3-methylmalate in the cytosol. RXN-7744, encoded by c0087.

formaldehyde assimilation II (assimilatory RuMP Cycle)
- hexulose 6-phosphate <-> formaldehyde + D-ribulose 5-phosphate in the cytosol. Probable hexulose-6-phosphate synthase, encoded by (c4404) or (c5285).

L-homomethionine biosynthesis
- a 2-oxo carboxylate + L-methionine <-> a proteinogenic amino acid + 4-(methylsulfanyl)-2-oxobutanoate in the cytosol. L-methionine:2-oxo-acid aminotransferase, encoded by c0688.

allantoin degradation IV (anaerobic)
- (S)-ureidoglycolate + NAD(P)+ -> NAD(P)H + N-carbamoyl-2-oxoglycine + H+ in the cytosol. Ureidoglycolate dehydrogenase, encoded by (c0631) or (c3753).
- NAD+ + (S)-ureidoglycolate -> H+ + N-carbamoyl-2-oxoglycine + NADH in the cytosol. Ureidoglycolate dehydrogenase, encoded by (c0631) or (c3753).

L-sorbose degradation
- NAD(P)H + keto-L-sorbose 1-phosphate + H+ <-> D-sorbitol 6-phosphate + NAD(P)+ in the cytosol. rxn02313, encoded by (c4981) or (c3514).

superpathway of acrylonitrile degradation
- H2O + acrylamide -> acrylate + ammonium in the cytosol. Acrylamidase, encoded by (c2457) or (c5274) or (c3784) or (c0716) or (c0369) or (c3411) or (c3725) or (c1067).

gallate degradation III (anaerobic)
- acetate + 3-hydroxy-5-oxohexanoyl-CoA -> acetyl-CoA + 3-hydroxy-5-oxohexanoate in the cytosol. Acetate CoA-transferase, encoded by (c2765) or (c2764).

toxoflavin biosynthesis
- H+ + H2O + 2,5-diamino-6-(5-phospho-D-ribosylamino)pyrimidin-4(3H)-one -> ammonium + 5-amino-6-(5-phospho-D-ribosylamino)uracil in the cytosol. 2,5-Diamino-6-hydroxy-4-(5-phosphoribosylamino)-pyrimidine, encoded by c0524.
- NADPH + 5-amino-6-(5-phospho-D-ribosylamino)uracil + H+ -> NADP+ + 5-amino-6-(5-phospho-D-ribitylamino)uracil in the cytosol. 5-amino-6-(5-phosphoribitylamino)uracil:NADP+ 1'-oxidoreductase, encoded by c0524.

ribose phosphorylation
- ATP + D-ribofuranose -> ADP + H+ + D-ribofuranose 5-phosphate in the cytosol. Ribokinase, encoded by (c4680) or (c2695) or (c0331).
- β-D-ribofuranose <-> aldehydo-D-ribose in the cytosol. ribose pyranase, no gene assigned.

superpathway of pyrimidine deoxyribonucleotides de novo biosynthesis (E. coli)
- a reduced NrdH glutaredoxin-like protein + CDP -> H2O + an oxidized NrdH glutaredoxin-like protein + dCDP in the cytosol. Ribonucleoside-diphosphate reductase 1, encoded by (c2777) or (c3229) or (c2776) or (c3228) or (c3348).
- a reduced NrdH glutaredoxin-like protein + UDP -> an oxidized NrdH glutaredoxin-like protein + dUDP + H2O in the cytosol. Ribonucleoside-diphosphate reductase 1, encoded by (c3229) or (c2777) or (c3228) or (c2776) or (c3348).

putrescine degradation III
- putrescine + acetyl-CoA -> coenzyme A + N-acetylputrescine + H+ in the cytosol. Spermidine N(1)-acetyltransferase, encoded by c1974.

canavanine biosynthesis
- ATP + O-ureido-L-homoserine + L-aspartate -> diphosphate + canavaninosuccinate + H+ + AMP in the cytosol. Argininosuccinate synthase, encoded by c3929.
- canavaninosuccinate -> fumarate + L-canavanine in the cytosol. Argininosuccinate lyase, encoded by (c4990) or (c4919).

4-methylcatechol degradation (ortho cleavage)
- 4-methyl-3-oxoadipate + succinyl-CoA -> 4-methyl-3-oxoadipyl-CoA + succinate in the cytosol. RXN-10085, encoded by c2764.

jasmonic acid biosynthesis
- (+)-7-epi-jasmonoyl-CoA + H2O -> (+)-7-epi-jasmonate + coenzyme A + H+ in the cytosol. RXN-10708, encoded by (c0571) or (c0815) or (c1719).

phosphinothricin tripeptide biosynthesis
- 1-carboxyvinyl carboxyphosphonate -> carboxyphosphinopyruvate in the cytosol. 1-carboxyvinyl carboxyphosphonate phosphorylmutase, encoded by c0451.
- carboxyphosphinopyruvate + H+ -> 3-(hydroxyphosphinoyl)pyruvate + CO2 in the cytosol. carboxyphosphonopyruvate carboxy-lyase, encoded by c0451.

superpathway of sulfide oxidation (Acidithiobacillus ferrooxidans)
- a reduced unknown two electron carrier + 2 S-sulfanylglutathione <-> an oxidized unknown electron carrier + hydrogen sulfide + bisorganyltrisulfane in the cytosol. RXN-10851, no gene assigned.

phytate degradation II
- H2O + phytate -> D-myo-inositol (1,2,3,4,5)-pentakisphosphate + phosphate in the cytosol. 6-phytase, encoded by c1121.

Inositol phosphate metabolism
- H2O + a myo-inositol monophosphate -> phosphate + myo-inositol in the cytosol. Inositol-1-monophosphatase, encoded by (c3059) or (c1137).

superpathway of D-myo-inositol (1,4,5)-trisphosphate metabolism
- H2O + 1D-myo-inositol 4-monophosphate -> phosphate + myo-inositol in the cytosol. Inositol-1-monophosphatase, encoded by (c3059) or (c1137).

ascorbate recycling (cytosolic)
- an oxidized unknown electron carrier + 2 L-ascorbate + 2 H+ -> 2 monodehydroascorbate radical + a reduced unknown two electron carrier in the cytosol. ascorbate oxidase, no gene assigned.

vibriobactin biosynthesis
- (2,3-dihydroxybenzoyl)adenylate + a holo-[VibB aryl-carrier protein] -> a 2,3-dihydroxybenzoyl-[VibB] + H+ + AMP in the cytosol. RXN-10991, encoded by c0681.

peptidoglycan biosynthesis III (mycobacteria)
- decaprenyl-diphospho-N-acetylmuramoyl-pentapeptide + UDP-N-acetyl-α-D-glucosamine -> H+ + UDP + decaprenyl-pyrophosphoryl-(N-acetylglucosamine)-N-acetylmuramyl-(pentapeptide) in the cytosol. RXN-11029, encoded by c0108.

pyruvate fermentation to (S)-acetoin
- NADH + H+ + diacetyl -> NAD+ + (S)-acetoin in the cytosol. Oxidoreductase ucpA, encoded by c2960.

yersiniabactin biosynthesis
- ATP + salicylate + H+ -> diphosphate + (salicyl)adenylate in the cytosol. Putative salicyl-AMP ligase, encoded by (c2434) or (c2433).
- 3 S-adenosyl-L-methionine + (salicyl)adenylate + 3 L-cysteine + 6 NADPH + 3 H+ + malonyl-CoA -> 6 NADP+ + 8 H2O + coenzyme A + AMP + yersiniabactin + 3 S-adenosyl-L-homocysteine in the cytosol. yersiniabactin synthase, encoded by (c2424) or (c2433) or (c2430).

shikimate degradation II
- NAD(P)+ + shikimate -> NAD(P)H + H+ + 3-dehydroshikimate in the cytosol. shikimate:NAD+ 3-oxidoreductase, encoded by c2087.
- shikimate + NAD+ -> NADH + 3-dehydroshikimate + H+ in the cytosol. RXN-20484, encoded by c2087.

thymine degradation
- NADP+ + 5,6-dihydrothymine <-> H+ + NADPH + thymine in the cytosol. 5,6-Dihydrothymine:NADP+ oxidoreductase, encoded by c2680.
- H2O + 5,6-dihydrothymine <-> H+ + 3-(carbamoylamino)-2-methylpropanoate in the cytosol. 5,6-Dihydrothymine amidohydrolase, encoded by c3451.

benzoate biosynthesis I (CoA-dependent, beta-oxidative)
- H2O + benzylbenzoate <-> benzoate + H+ + benzyl alcohol in the cytosol. RXN-11272, encoded by c4189.

thiazole biosynthesis I (facultative anaerobic bacteria)
- NADPH + L-tyrosine + S-adenosyl-L-methionine -> 4-methylphenol + 2-iminoacetate + NADP+ + 5'-deoxyadenosine + H+ + L-methionine in the cytosol. 2-iminoacetate synthase, encoded by c4946.
- a [ThiI sulfur-carrier protein]-L-cysteine + an [L-cysteine desulfurase]-S-sulfanyl-L-cysteine -> an [L-cysteine desulfurase]-L-cysteine + a [ThiI sulfur-carrier protein]-S-sulfanyl-L-cysteine in the cytosol. Cysteine desulfurase, encoded by (c2075) or (c3056) or (c3381).

peptidoglycan biosynthesis IV (Enterococcus faecium)
- 2 ditrans,octacis-undecaprenyldiphospho-N-acetyl-(N-acetylglucosaminyl)muramoyl-L-alanyl-γ-D-isoglutaminyl-N-(β-D-asparaginyl)-L-lysyl-D-alanyl-D-alanine -> a peptidoglycan dimer (E. faeciums) + di-trans,octa-cis-undecaprenyl diphosphate + H+ in the cytosol. RXN-11350, encoded by (c0183) or (c3968) or (c0102) or (c4166).
- H+ + 2 a peptidoglycan dimer (E. faeciums) -> D-alanine + a peptidoglycan tetramer with a D,D cross-link (Enterococcus faecium) in the cytosol. Penicillin-binding protein 6B precursor, encoded by (c0722) or (c3939) or (c0924) or (c2452) or (c2538).

pyruvate to cytochrome bo oxidase electron transfer
- H2O + a ubiquinone + pyruvate -> acetate + an ubiquinol + CO2 in the cytosol. pyruvate oxidase, encoded by c1004.
- 5 H+ [cytosol] + dioxygen [cytosol] + 2 an ubiquinol [cytosol] -> 2 a ubiquinone [cytosol] + 2 H2O [cytosol] + 5 H+ [extracellular]. Cytochrome O ubiquinol oxidase protein cyoD, encoded by (c0542) or (c0541) or (c0543) or (c0540) or (c0539).